AGORA2 Salmonella enterica subsp enterica serovar Typhi str CT18: Vitamin A metabolism
Organism: Salmonella enterica subsp enterica serovar Typhi str CT18
4 reactions and 10 genes.

1. Beta-Carotene Dioxygenase (BCDO), EC 1.13.11.63, 1.14.99.36
   beta-carotene + O2 -> 2 All-trans-Retinal  (cytosol)
   Genes: NP_455285.1

2. Retinol Dehydrogenase (All-Trans) (RDH1), EC 1.1.1.1, 1.1.1.105
   Nicotinamide adenine dinucleotide + All-trans-Retinol <-> proton + Nicotinamide adenine dinucleotide - reduced + All-trans-Retinal  (cytosol)
   Genes: NP_455923.1 or NP_455943.1 or STY1493 or STY1302 or NP_455751.1 or NP_458005.1 or NP_457557.1

3. Long-Chain-Alcohol O-Fatty-Acyltransferase (HMR_6671), EC 2.3.1.75, 2.3.1.76, 2.3.1.135
   Palmitoyl-CoA (n-C16:0CoA) + 11-cis-retinol <-> 11-Cis-Retinyl-Palmitate + Coenzyme A  (cytosol)
   Genes: STY2568 or NP_456880.1

4. Acyl-CoA:retinol O-acyltransferase (RTNLAT)
   Acyl coenzyme A + All-trans-Retinol <-> Retinyl Ester + Coenzyme A + proton  (cytosol)
   Genes: STY2568 or NP_456880.1